Transport in Bifidobacterium ruminantium
Subsystem of 78346.0 (lanl/friendlyNets), a genome-scale metabolic model of Bifidobacterium ruminantium. It holds 80 reactions and 88 genes.
The model file names no subsystems; reactions are grouped by the subsystem or pathway that their identifiers have in BiGG, VMH, KEGG or MetaCyc, so a group may be only a fragment of its pathway.

- L-methionine R-oxide [extracellular space] + H2O [cytosol] + ATP [cytosol] -> L-methionine R-oxide [cytosol] + ADP [cytosol] + Phosphate [cytosol] + H+ [cytosol]. L-methionine R-oxide transport via ABC system, encoded by (MBM6746022.1 or MBM6746475.1) and (MBM6746024.1 or MBM6746473.1).
- Pb [cytosol] + H2O [cytosol] + ATP [cytosol] -> Pb [extracellular space] + ADP [cytosol] + Phosphate [cytosol] + H+ [cytosol]. Lead (Pb+2) ABC transporter, encoded by MBM6746880.1 or MBM6747159.1 or MBM6747372.1.
- Phosphoenolpyruvate [cytosol] + Salicin [extracellular space] <-> Salicin-6P [cytosol] + Pyruvate [cytosol]. salicin transport via PEP:Pyr PTS, encoded by MBM6747030.1.
- GLUM [extracellular space] + Phosphoenolpyruvate [cytosol] <-> D-Glucosamine phosphate [cytosol] + Pyruvate [cytosol]. D-glucosamine transport via PEP:Pyr PTS, encoded by MBM6747030.1.
- D-Fructose [extracellular space] + Phosphoenolpyruvate [cytosol] <-> D-fructose-1-phosphate [cytosol] + Pyruvate [cytosol]. D-fructose transport via PEP:Pyr PTS, encoded by MBM6747030.1.
- D-Mannitol [extracellular space] + Phosphoenolpyruvate [cytosol] <-> D-mannitol-1-phosphate [cytosol] + Pyruvate [cytosol]. mannitol transport via PEP:Pyr PTS, encoded by MBM6747030.1.
- Maltose [extracellular space] + Phosphoenolpyruvate [cytosol] <-> maltose-6-phosphate [cytosol] + Pyruvate [cytosol]. maltose transport via PEP:Pyr PTS, encoded by MBM6747030.1.
- Sucrose [extracellular space] + Phosphoenolpyruvate [cytosol] <-> 6-Phosphosucrose [cytosol] + Pyruvate [cytosol]. sucrose transport via PEP:Pyr PTS, encoded by MBM6747030.1.
- Dulcose [extracellular space] + Phosphoenolpyruvate [cytosol] <-> Galactitol 1-phosphate [cytosol] + Pyruvate [cytosol]. Galactitol transport via PEP:Pyr PTS, encoded by MBM6747030.1.
- N-Acetyl-D-glucosamine [extracellular space] + Phosphoenolpyruvate [cytosol] <-> N-Acetyl-D-glucosamine 6-phosphate [cytosol] + Pyruvate [cytosol]. N-Acetyl-D-glucosamine transport via PEP:Pyr PTS, encoded by MBM6747030.1.
- Ursin [extracellular space] + Phosphoenolpyruvate [cytosol] <-> Arbutin-6P [cytosol] + Pyruvate [cytosol]. arbutin transport via PEP:Pyr PTS, encoded by MBM6747030.1.
- Sorbitol [extracellular space] + Phosphoenolpyruvate [cytosol] <-> Sorbitol 6-phosphate [cytosol] + Pyruvate [cytosol]. D-sorbitol transport via PEP:Pyr PTS (periplasm), encoded by MBM6747030.1.
- D-Mannose [extracellular space] + Phosphoenolpyruvate [cytosol] <-> D-mannose-6-phosphate [cytosol] + Pyruvate [cytosol]. D-mannose transport via PEP:Pyr PTS, encoded by MBM6747030.1.
- D-Glucose [extracellular space] + Phosphoenolpyruvate [cytosol] <-> Pyruvate [cytosol] + D-glucose-6-phosphate [cytosol]. D-glucose transport via PEP:Pyr PTS, encoded by MBM6747031.1 or MBM6747030.1.
- TRHL [extracellular space] + Phosphoenolpyruvate [cytosol] <-> Trehalose 6-phosphate [cytosol] + Pyruvate [cytosol]. trehalose transport via PEP:Pyr PTS, encoded by MBM6747030.1.
- L-Proline [extracellular space] + Na+ [extracellular space] <-> L-Proline [cytosol] + Na+ [cytosol]. Na+/Proline-L symporter, encoded by MBM6746988.1.
- Cd2+ [cytosol] + H2O [cytosol] + ATP [cytosol] -> Cd2+ [extracellular space] + ADP [cytosol] + Phosphate [cytosol] + H+ [cytosol]. Cadmium-translocating P-type ATPase (EC 3.6.3.3, 3.6.3.46, 3.A.3.-.-), encoded by MBM6746880.1 or MBM6747159.1 or MBM6747372.1.
- H+ [extracellular space] + K+ [extracellular space] + Cd2+ [cytosol] <-> H+ [cytosol] + K+ [cytosol] + Cd2+ [extracellular space]. cadminum transport out via antiport, encoded by MBM6746608.1.
- H2O [cytosol] -> H2O [extracellular space]. H2Ot5, encoded by MBM6746691.1.
- 2 H+ [extracellular space] + NADH [cytosol] + NADP [cytosol] <-> NAD [cytosol] + NADPH [cytosol] + 2 H+ [cytosol]. NAD(P) transhydrogenase (periplasm) (EC 1.6.1.1), encoded by MBM6745773.1 or MBM6745774.1 or MBM6745775.1.
- L-Leucine [extracellular space] + H2O [cytosol] + ATP [cytosol] -> L-Leucine [cytosol] + ADP [cytosol] + Phosphate [cytosol] + H+ [cytosol]. nonpolar-amino-acid-transporting ATPase (EC 3.6.3.22), encoded by MBM6746087.1 or MBM6746088.1 or MBM6746084.1 or MBM6746086.1 or MBM6746085.1.
- Cys-Gly [extracellular space] + H2O [cytosol] + ATP [cytosol] -> Cys-Gly [cytosol] + ADP [cytosol] + Phosphate [cytosol] + H+ [cytosol]. oligopeptide-transporting ATPase (EC 3.6.3.23, 3.A.1.5.-), encoded by MBM6746046.1 or MBM6746584.1.
- NH3 [extracellular space] <-> NH3 [cytosol]. Ammonia transport via diffusion, encoded by MBM6747071.1.
- L-Arginine [extracellular space] + Ornithine [cytosol] <-> Ornithine [extracellular space] + L-Arginine [cytosol]. arginine/ornithine antiporter (periplasm), encoded by MBM6746958.1.
- L-Arginine [extracellular space] + H+ [extracellular space] <-> L-Arginine [cytosol] + H+ [cytosol]. ARGt2, encoded by MBM6746843.1.
- Ni2+ [extracellular space] + H2O [cytosol] + ATP [cytosol] -> Ni2+ [cytosol] + ADP [cytosol] + Phosphate [cytosol] + H+ [cytosol]. nickel transport via ABC system (EC 3.6.3.24, 7.2.2.i), encoded by MBM6746044.1 or MBM6746045.1 or MBM6746586.1.
- K+ [extracellular space] + H+ [extracellular space] <-> K+ [cytosol] + H+ [cytosol]. potassium irreversible transport via proton symporter (EC 2.A.37.-.-), encoded by MBM6747290.1.
- Phosphate [extracellular space] + H2O [cytosol] + ATP [cytosol] -> ADP [cytosol] + 2 Phosphate [cytosol] + H+ [cytosol]. phosphate-transporting ATPase (EC 3.6.3.27, 3.A.1.7.-, 7.3.2.1), encoded by MBM6746232.1 or MBM6746229.1 or MBM6745727.1 or MBM6746615.1 or MBM6746555.1 or MBM6746057.1 or MBM6745749.1 or MBM6745917.1 or MBM6747389.1 or MBM6746727.1 or MBM6746419.1 or MBM6746230.1 or MBM6746231.1.
- L-Methionine [extracellular space] + H2O [cytosol] + ATP [cytosol] -> ADP [cytosol] + Phosphate [cytosol] + L-Methionine [cytosol] + H+ [cytosol]. nonpolar-amino-acid-transporting ATPase (EC 3.6.3.22), encoded by ((MBM6746022.1 or MBM6746475.1) and (MBM6746024.1 or MBM6746473.1)) or MBM6745806.1 or MBM6746023.1 or MBM6746474.1.
- Taurine [extracellular space] + H2O [cytosol] + ATP [cytosol] -> Taurine [cytosol] + ADP [cytosol] + Phosphate [cytosol] + H+ [cytosol]. ATP phosphohydrolase (taurine-importing) (EC 3.6.3.36, 3.A.1.17.-), encoded by MBM6746963.1.
- L-Glutamate [extracellular space] + GABA [cytosol] <-> GABA [extracellular space] + L-Glutamate [cytosol]. 4-aminobutyrate/glutamate antiport (periplasm), encoded by MBM6747181.1.
- D-Methionine [extracellular space] + H2O [cytosol] + ATP [cytosol] -> D-Methionine [cytosol] + ADP [cytosol] + Phosphate [cytosol] + H+ [cytosol]. D-methionine transport via ABC system (EC 7.4.2.j), encoded by (MBM6746022.1 or MBM6746475.1) and (MBM6746024.1 or MBM6746473.1).
- Gly-Cys [extracellular space] + H2O [cytosol] + ATP [cytosol] -> ADP [cytosol] + Phosphate [cytosol] + H+ [cytosol] + Gly-Cys [cytosol]. Gly-Cys ABC transporters (EC 3.A.1.5.-), encoded by MBM6746551.1.
- XAN [extracellular space] + H+ [extracellular space] <-> H+ [cytosol] + XAN [cytosol]. Xanthine ion-coupled transport (EC 2.A.40.-.-), encoded by MBM6745811.1 or MBM6746700.1.
- Riboflavin [extracellular space] + H+ [extracellular space] <-> H+ [cytosol] + Riboflavin [cytosol]. riboflavin transport in via proton symport, encoded by MBM6746426.1.
- Amylotriose [extracellular space] + H2O [cytosol] + ATP [cytosol] -> Amylotriose [cytosol] + ADP [cytosol] + Phosphate [cytosol] + H+ [cytosol]. ATP phosphohydrolase (disaccharide-importing) (EC 3.6.3.18), encoded by MBM6747373.1.
- H2O [cytosol] + ATP [cytosol] + Maltose [extracellular space] -> ADP [cytosol] + Phosphate [cytosol] + H+ [cytosol] + Maltose [cytosol]. Maltose-ABC transport (EC 3.6.3.18, 3.6.3.19, 3.A.1.1.-), encoded by MBM6747363.1 or MBM6747385.1 or MBM6747333.1 or MBM6747536.1 or MBM6747631.1 or MBM6747132.1 or MBM6747327.1 or MBM6747329.1 or MBM6747373.1 or MBM6747328.1 or MBM6747537.1 or MBM6747384.1 or MBM6747362.1 or MBM6747334.1 or MBM6747630.1.
- L-Tryptophan [extracellular space] + H+ [extracellular space] <-> L-Tryptophan [cytosol] + H+ [cytosol]. L-tryptophan transport in via proton symport (EC 2.A.3.1.-), encoded by MBM6747109.1.
- H+ [cytosol] + Na+ [extracellular space] <-> H+ [extracellular space] + Na+ [cytosol]. Proton sodium antiport, encoded by MBM6745905.1 or MBM6745930.1.
- Co2+ [cytosol] <-> Co2+ [extracellular space]. cobalt (Co+2) transport via diffusion (extracellular to periplasm), encoded by MBM6746760.1.
- L-Methionine S-oxide [extracellular space] + H2O [cytosol] + ATP [cytosol] -> L-Methionine S-oxide [cytosol] + ADP [cytosol] + Phosphate [cytosol] + H+ [cytosol]. L-methionine S-oxide transport via ABC system, encoded by (MBM6746022.1 or MBM6746475.1) and (MBM6746024.1 or MBM6746473.1).
- Hg2+ [cytosol] + H2O [cytosol] + ATP [cytosol] -> Hg2+ [extracellular space] + ADP [cytosol] + Phosphate [cytosol] + H+ [cytosol]. Mercury (Hg+2) ABC transporter (periplasm), encoded by MBM6746880.1 or MBM6747159.1 or MBM6747372.1.
- HYXN [extracellular space] + H+ [extracellular space] <-> H+ [cytosol] + HYXN [cytosol]. Hypoxanthine ion-coupled transport, encoded by MBM6746228.1.
- Maltohexaose [extracellular space] + H2O [cytosol] + ATP [cytosol] -> ADP [cytosol] + Phosphate [cytosol] + H+ [cytosol] + Maltohexaose [cytosol]. maltohexaose transport via ABC system (periplasm), encoded by MBM6747373.1.
- L-Tyrosine [extracellular space] + H+ [extracellular space] <-> H+ [cytosol] + L-Tyrosine [cytosol]. TYRt6 (EC 2.A.3.1.-), encoded by MBM6747109.1.
- L-Isoleucine [extracellular space] + H2O [cytosol] + ATP [cytosol] -> ADP [cytosol] + Phosphate [cytosol] + H+ [cytosol] + L-Isoleucine [cytosol]. nonpolar-amino-acid-transporting ATPase (EC 3.6.3.22), encoded by MBM6746087.1 or MBM6746088.1 or MBM6746084.1 or MBM6746086.1 or MBM6746085.1.
- BIOT [extracellular space] + H2O [cytosol] + ATP [cytosol] -> ADP [cytosol] + Phosphate [cytosol] + H+ [cytosol] + BIOT [cytosol]. Biotin ABC transporter, encoded by MBM6747308.1 or MBM6746256.1.
- Uracil [extracellular space] + H+ [extracellular space] <-> H+ [cytosol] + Uracil [cytosol]. Uracil permease (EC 2.A.40.-.-), encoded by MBM6745889.1.
- L-Glutamine [extracellular space] + H2O [cytosol] + ATP [cytosol] -> ADP [cytosol] + Phosphate [cytosol] + L-Glutamine [cytosol] + H+ [cytosol]. ATP phosphohydrolase (polar-amino-acid-importing) (EC 3.6.3.21, 7.4.2.1), encoded by MBM6746020.1.
- L-Valine [extracellular space] + H2O [cytosol] + ATP [cytosol] -> ADP [cytosol] + Phosphate [cytosol] + H+ [cytosol] + L-Valine [cytosol]. nonpolar-amino-acid-transporting ATPase (EC 3.6.3.22), encoded by MBM6746087.1 or MBM6746088.1 or MBM6746084.1 or MBM6746086.1 or MBM6746085.1.
- Thymine [extracellular space] + H+ [extracellular space] <-> Thymine [cytosol] + H+ [cytosol]. thymine transport in/out via proton symport, encoded by MBM6745889.1.
- Thiamin [extracellular space] + H2O [cytosol] + ATP [cytosol] -> ADP [cytosol] + Phosphate [cytosol] + H+ [cytosol] + Thiamin [cytosol]. thiamine transport via ABC system (EC 7.6.2.p), encoded by MBM6746412.1 or MBM6746413.1.
- L-Phenylalanine [extracellular space] + H+ [extracellular space] <-> L-Phenylalanine [cytosol] + H+ [cytosol]. PHEt6 (EC 2.A.3.1.-), encoded by MBM6747109.1.
- Ala-Ala [extracellular space] + H2O [cytosol] + ATP [cytosol] -> ADP [cytosol] + Phosphate [cytosol] + H+ [cytosol] + Ala-Ala [cytosol]. D-alanyl-D-alanine (DalaDala) transport via ABC system (periplasm) (EC 3.6.3.23), encoded by MBM6746046.1 or MBM6746584.1.
- fe3 [extracellular space] + H2O [cytosol] + ATP [cytosol] -> fe3 [cytosol] + ADP [cytosol] + Phosphate [cytosol] + H+ [cytosol]. ATP phosphohydrolase (ferric-ion-transporting) (EC 3.6.3.30, 7.2.2.e), no gene assigned.
- O2 [extracellular space] <-> O2 [cytosol]. O2 transport via diffusion, no gene assigned.
- CO2 [extracellular space] <-> CO2 [cytosol]. CO2 transporter via diffusion, no gene assigned.
- Ca2+ [extracellular space] + H+ [cytosol] -> Ca2+ [cytosol] + H+ [extracellular space]. calcium transport in/out via proton antiporter (EC 2.A.19.-.-), no gene assigned.
- 7-8-Diaminononanoate [cytosol] + H+ [cytosol] -> H+ [extracellular space] + 7-8-Diaminononanoate [extracellular space]. Transport of 7,8-diaminononanoate, extracellular, no gene assigned.
- H2O [cytosol] + ATP [cytosol] + Heme [extracellular space] -> ADP [cytosol] + Phosphate [cytosol] + Heme [cytosol] + H+ [cytosol]. Heme transport via ABC system, no gene assigned.
- H+ [extracellular space] + L-Histidine [extracellular space] -> H+ [cytosol] + L-Histidine [cytosol]. HISt2, no gene assigned.
- H+ [extracellular space] + 8-Amino-7-oxononanoate [extracellular space] -> H+ [cytosol] + 8-Amino-7-oxononanoate [cytosol]. Transport of 8-amino-7-oxononanoate, extracellular, no gene assigned.
- H2O [cytosol] + ATP [cytosol] + Mn2+ [extracellular space] -> ADP [cytosol] + Phosphate [cytosol] + Mn2+ [cytosol] + H+ [cytosol]. ABC-type manganese permease complex (EC 3.6.3.35, 3.A.1.15.-, 7.2.2.c), no gene assigned.
- H+ [extracellular space] + Folate [extracellular space] -> H+ [cytosol] + Folate [cytosol]. folate transport via proton simport, no gene assigned.
- 1,2-Diacyl-sn-glycerol dioctadecanoyl [extracellular space] -> 1,2-Diacyl-sn-glycerol dioctadecanoyl [cytosol]. 1,2 diacylglycerol transport via flipping (periplasm to cytoplasm, n-C18:0), no gene assigned.
- H2O [cytosol] + ATP [cytosol] + GSH [extracellular space] -> ADP [cytosol] + Phosphate [cytosol] + GSH [cytosol] + H+ [cytosol]. Reduced glutathione via ABC system (periplasm) (EC 7.4.2.i), no gene assigned.
- H+ [cytosol] + fe3 [extracellular space] -> H+ [extracellular space] + fe3 [cytosol]. TRANS-RXNBWI-115525, no gene assigned.
- Cu2+ [extracellular space] + H2O [cytosol] + ATP [cytosol] -> Cu2+ [cytosol] + ADP [cytosol] + Phosphate [cytosol] + H+ [cytosol]. Copper transport via ABC system, encoded by MBM6746880.1 or MBM6747159.1 or MBM6747372.1.
- H2O [cytosol] + ATP [cytosol] + Cu2+ [cytosol] -> ADP [cytosol] + Phosphate [cytosol] + Cu2+ [extracellular space] + H+ [cytosol]. Copper-transporting ATPase (EC 3.6.3.-, 3.6.3.4, 3.A.3.-.-), encoded by MBM6746880.1 or MBM6747159.1 or MBM6747372.1.
- Fe2+ [extracellular space] + H2O [cytosol] + ATP [cytosol] -> Fe2+ [cytosol] + ADP [cytosol] + Phosphate [cytosol] + H+ [cytosol]. iron (II) transport via ABC system, encoded by MBM6747089.1 or MBM6747090.1 or MBM6747087.1 or MBM6747088.1.
- Fe2+ [cytosol] <-> Fe2+ [extracellular space]. iron (II) transport via diffusion (extracellular to periplasm), encoded by MBM6745908.1.
- Zn2+ [extracellular space] + H2O [cytosol] + ATP [cytosol] -> Zn2+ [cytosol] + ADP [cytosol] + Phosphate [cytosol] + H+ [cytosol]. zinc transport via ABC system (EC 3.A.1.15.-, 7.2.2.s), encoded by MBM6746227.1 or MBM6745836.1 or MBM6745838.1 or MBM6745837.1.
- Zn2+ [cytosol] + H+ [extracellular space] + K+ [extracellular space] <-> Zn2+ [extracellular space] + H+ [cytosol] + K+ [cytosol]. ZN2t4, encoded by MBM6746608.1.
- Cl- [cytosol] <-> Cl- [extracellular space]. chloride (Cl-1) transport via diffusion (extracellular to periplasm), encoded by MBM6747376.1 or MBM6747376.1.
- H+ [cytosol] + 2 Cl- [extracellular space] <-> H+ [extracellular space] + 2 Cl- [cytosol]. Chloride/proton antiport, encoded by MBM6746937.1.
- Mg [cytosol] <-> Mg [extracellular space]. magnesium transport in/out via permease (no H+) (EC 1.A.35.-.-), encoded by MBM6746760.1.
- H2O [cytosol] + ATP [cytosol] + Mg [extracellular space] -> ADP [cytosol] + Phosphate [cytosol] + H+ [cytosol] + Mg [cytosol]. Mg2+-importing ATPase (EC 3.6.3.2, 7.2.2.m), no gene assigned.
- 2 H+ [cytosol] + Mg [extracellular space] -> 2 H+ [extracellular space] + Mg [cytosol]. magnesium (Mg+2) transport in/out via proton antiport (periplasm), no gene assigned.
- cytochrome-aa-red [cytosol] + 0.5 O2 [cytosol] + 4 H+ [cytosol] -> cytochrome-aa-ox [cytosol] + H2O [cytosol] + 2 H+ [extracellular space]. cytochrome-aa oxidase (2 protons translocated), no gene assigned.
- Menaquinol 8 [cytosol] + cytochrome-aa-ox [cytosol] -> 2 H+ [extracellular space] + Menaquinone 8 [cytosol] + cytochrome-aa-red [cytosol]. cytochrome-aa reductase (menaquinol: 2 protons), no gene assigned.